# Carbon metabolism - Streptomyces tubercidicus
KEGG pathway stud01200
Organism: Streptomyces tubercidicus (Prokaryotes > Bacteria > Actinomycetota > Streptomyces)
The steps and any description are KEGG's general ones. This genome's genes are matched to them by orthology.
Class: Pathway map

Carbon metabolism is the most basic aspect of life. This map presents an overall view of central carbon metabolism, where the number of carbons is shown for each compound denoted by a circle, excluding a cofactor (CoA, CoM, THF, or THMPT) that is replaced by an asterisk. The map contains carbon utilization pathways of glycolysis (map00010), pentose phosphate pathway (map00030), and citrate cycle (map00020), and six known carbon fixation pathways (map00710 and map00720) as well as some pathways of methane metabolism (map00680). The six carbon fixation pathways are: (1) reductive pentose phosphate cycle (Calvin cycle) in plants and cyanobacteria that perform oxygenic photosynthesis, (2) reductive citrate cycle in photosynthetic green sulfur bacteria and some chemolithoautotrophs, (3) 3-hydroxypropionate bi-cycle in photosynthetic green nonsulfur bacteria, two variants of 4-hydroxybutyrate pathways in Crenarchaeota called (4) hydroxypropionate-hydroxybutyrate cycle and (5) dicarboxylate-hydroxybutyrate cycle, and (6) reductive acetyl-CoA pathway in methanogenic bacteria.

[Pentose phosphate pathway (Pentose phosphate cycle) (module M00004, complete in this genome)]
Step 1: beta-D-Glucose 6-phosphate => D-Glucono-1,5-lactone 6-phosphate. beta-D-Glucose 6-phosphate + NADP+ <=> D-Glucono-1,5-lactone 6-phosphate + NADPH + H+ (R02736, EC 1.1.1.363, 1.1.1.49). Catalysed by glucose-6-phosphate 1-dehydrogenase: zwf (STRTU_005479). Alternatively: beta-D-Glucose 6-phosphate + NAD+ <=> D-Glucono-1,5-lactone 6-phosphate + NADH + H+ (R10907, EC 1.1.1.363). Catalysed by glucose-6-phosphate 1-dehydrogenase: zwf.
Step 2: D-Glucono-1,5-lactone 6-phosphate => 6-Phospho-D-gluconate. D-Glucono-1,5-lactone 6-phosphate + H2O <=> 6-Phospho-D-gluconate (R02035, EC 3.1.1.31). Catalysed by 6-phosphogluconolactonase: pgl (STRTU_005477); 6-phosphogluconolactonase: STRTU_000958.
Step 3: 6-Phospho-D-gluconate => D-Ribulose 5-phosphate. 6-Phospho-D-gluconate + NADP+ <=> D-Ribulose 5-phosphate + CO2 + NADPH + H+ (R01528, EC 1.1.1.44). Catalysed by 6-phosphogluconate dehydrogenase: gnd (STRTU_003529). Alternatively: 6-Phospho-D-gluconate + NAD+ <=> D-Ribulose 5-phosphate + CO2 + NADH + H+ (R10221, EC 1.1.1.343). Catalysed by 6-phosphogluconate dehydrogenase: gnd.
Step 4: D-Ribulose 5-phosphate <=> D-Xylulose 5-phosphate (R01529, EC 5.1.3.1). Catalysed by ribulose-phosphate 3-epimerase: rpe (STRTU_005969).
Step 5: From the product of step 3: D-Ribulose 5-phosphate <=> D-Ribose 5-phosphate. D-Ribose 5-phosphate <=> D-Ribulose 5-phosphate (R01056, EC 5.3.1.6). Catalysed by ribose 5-phosphate isomerase B: STRTU_004722.
Step 6: D-Ribose 5-phosphate + D-Xylulose 5-phosphate <=> Sedoheptulose 7-phosphate + D-Glyceraldehyde 3-phosphate. Sedoheptulose 7-phosphate + D-Glyceraldehyde 3-phosphate <=> D-Ribose 5-phosphate + D-Xylulose 5-phosphate (R01641, EC 2.2.1.1). Catalysed by transketolase: STRTU_000992, tkt (STRTU_005481).
Step 7: Sedoheptulose 7-phosphate + D-Glyceraldehyde 3-phosphate <=> D-Erythrose 4-phosphate + D-Fructose 6-phosphate (R08575, EC 2.2.1.2). Catalysed by transaldolase: tal (STRTU_005480).
Step 8: D-Erythrose 4-phosphate + D-Xylulose 5-phosphate <=> D-Fructose 6-phosphate + D-Glyceraldehyde 3-phosphate. D-Fructose 6-phosphate + D-Glyceraldehyde 3-phosphate <=> D-Erythrose 4-phosphate + D-Xylulose 5-phosphate (R01067, EC 2.2.1.1). Catalysed by transketolase: STRTU_000992, tkt.
Step 9: D-Fructose 6-phosphate <=> alpha-D-Glucose 6-phosphate. alpha-D-Glucose 6-phosphate <=> D-Fructose 6-phosphate (R13199, EC 5.3.1.9). Catalysed by glucose-6-phosphate isomerase: pgi (STRTU_005476).
Step 10: alpha-D-Glucose 6-phosphate <=> beta-D-Glucose 6-phosphate (R02739, EC 5.3.1.9). Catalysed by glucose-6-phosphate isomerase: pgi.

[Glycolysis (Embden-Meyerhof pathway), glucose => pyruvate (module M00001, complete in this genome)]
Step 1: alpha-D-Glucose => alpha-D-Glucose 6-phosphate. ATP + alpha-D-Glucose <=> ADP + alpha-D-Glucose 6-phosphate (R01786, EC 2.7.1.2). Catalysed by glucokinase: STRTU_001330, STRTU_002840, STRTU_005275, STRTU_006112.
Step 2: alpha-D-Glucose 6-phosphate <=> D-Fructose 6-phosphate. Reaction R13199 (pgi), as in step 9 of module M00004.
Step 3: D-Fructose 6-phosphate => D-Fructose 1,6-bisphosphate. ATP + D-Fructose 6-phosphate <=> ADP + D-Fructose 1,6-bisphosphate (R00756, EC 2.7.1.11). Catalysed by ATP-dependent phosphofructokinase / diphosphate-dependent phosphofructokinase: STRTU_000360, STRTU_002122, STRTU_005282.
Step 4: D-Fructose 1,6-bisphosphate <=> Glycerone phosphate + D-Glyceraldehyde 3-phosphate (R01068, EC 4.1.2.13). Catalysed by fructose-bisphosphate aldolase, class II: STRTU_001071, fbaA (STRTU_003754).
Step 5: Glycerone phosphate <=> D-Glyceraldehyde 3-phosphate. D-Glyceraldehyde 3-phosphate <=> Glycerone phosphate (R01015, EC 5.3.1.1). Catalysed by triosephosphate isomerase (TIM): tpiA (STRTU_005472).
Step 6: D-Glyceraldehyde 3-phosphate <=> 3-Phospho-D-glyceroyl phosphate. D-Glyceraldehyde 3-phosphate + Orthophosphate + NAD+ <=> 3-Phospho-D-glyceroyl phosphate + NADH + H+ (R01061, EC 1.2.1.12). Catalysed by glyceraldehyde 3-phosphate dehydrogenase (phosphorylating): STRTU_001667, gap (STRTU_005470).
Step 7: 3-Phospho-D-glyceroyl phosphate <=> 3-Phospho-D-glycerate. ATP + 3-Phospho-D-glycerate <=> ADP + 3-Phospho-D-glyceroyl phosphate (R01512, EC 2.7.2.3). Catalysed by phosphoglycerate kinase: STRTU_005471.
Step 8: 3-Phospho-D-glycerate <=> 2-Phospho-D-glycerate. 2-Phospho-D-glycerate <=> 3-Phospho-D-glycerate (R01518, EC 5.4.2.11). Catalysed by 2,3-bisphosphoglycerate-dependent phosphoglycerate mutase: STRTU_002882.
Step 9: 2-Phospho-D-glycerate <=> Phosphoenolpyruvate. 2-Phospho-D-glycerate <=> Phosphoenolpyruvate + H2O (R00658, EC 4.2.1.11). Catalysed by enolase 1/2/3: eno (STRTU_004289), eno (STRTU_007005).
Step 10: Phosphoenolpyruvate => Pyruvate. ATP + Pyruvate <=> ADP + Phosphoenolpyruvate (R00200, EC 2.7.1.40). Catalysed by pyruvate kinase: pyk (STRTU_002125), pyk (STRTU_005414).

[Citrate cycle (TCA cycle, Krebs cycle) (module M00009, complete in this genome)]
Step 1: Acetyl-CoA + Oxaloacetate <=> Citrate. Citrate + CoA <=> Acetyl-CoA + H2O + Oxaloacetate (R00351, EC 2.3.3.1). Catalysed by citrate synthase: STRTU_001734, STRTU_001735, STRTU_002752, STRTU_004624.
Step 2: Citrate => Isocitrate. Citrate <=> cis-Aconitate + H2O (R01325, EC 4.2.1.3). Catalysed by aconitate hydratase: acnA (STRTU_001565). Then: Isocitrate <=> cis-Aconitate + H2O (R01900, EC 4.2.1.3). Catalysed by aconitate hydratase: acnA. Alternatively: Citrate <=> Isocitrate (R01324, EC 4.2.1.3). Catalysed by aconitate hydratase: acnA.
Step 3: Isocitrate => 2-Oxoglutarate. Isocitrate + NADP+ <=> Oxalosuccinate + NADPH + H+ (R01899, EC 1.1.1.42). Catalysed by isocitrate dehydrogenase: STRTU_006085. Then: Oxalosuccinate <=> 2-Oxoglutarate + CO2 (R00268, EC 1.1.1.42). Catalysed by isocitrate dehydrogenase: STRTU_006085. Alternatively: Isocitrate + NADP+ <=> 2-Oxoglutarate + CO2 + NADPH + H+ (R00267, EC 1.1.1.42). Catalysed by isocitrate dehydrogenase: STRTU_006085.
Step 4: 2-Oxoglutarate + Enzyme N6-(lipoyl)lysine => [Dihydrolipoyllysine-residue succinyltransferase] S-succinyldihydrolipoyllysine. 2-Oxoglutarate + Thiamin diphosphate <=> 3-Carboxy-1-hydroxypropyl-ThPP + CO2 (R00621, EC 1.2.4.2). Catalysed by multifunctional 2-oxoglutarate metabolism enzyme: STRTU_002231. Then: 3-Carboxy-1-hydroxypropyl-ThPP + Enzyme N6-(lipoyl)lysine <=> [Dihydrolipoyllysine-residue succinyltransferase] S-succinyldihydrolipoyllysine + Thiamin diphosphate (R03316, EC 1.2.4.2). Catalysed by multifunctional 2-oxoglutarate metabolism enzyme: STRTU_002231. Alternatively: 2-Oxoglutarate + Enzyme N6-(lipoyl)lysine <=> [Dihydrolipoyllysine-residue succinyltransferase] S-succinyldihydrolipoyllysine + CO2 (R01700, EC 1.2.4.2). Catalysed by multifunctional 2-oxoglutarate metabolism enzyme: STRTU_002231.
Step 5: [Dihydrolipoyllysine-residue succinyltransferase] S-succinyldihydrolipoyllysine => Succinyl-CoA + Enzyme N6-(dihydrolipoyl)lysine. Succinyl-CoA + Enzyme N6-(dihydrolipoyl)lysine <=> CoA + [Dihydrolipoyllysine-residue succinyltransferase] S-succinyldihydrolipoyllysine (R02570, EC 2.3.1.61). Catalysed by multifunctional 2-oxoglutarate metabolism enzyme: STRTU_002231.
Step 6: Enzyme N6-(dihydrolipoyl)lysine => Enzyme N6-(lipoyl)lysine. Enzyme N6-(dihydrolipoyl)lysine + NAD+ <=> Enzyme N6-(lipoyl)lysine + NADH + H+ (R07618, EC 1.8.1.4). Catalysed by dihydrolipoyl dehydrogenase: lpdA (STRTU_001516), lpdA (STRTU_005223).
  Alternative to steps 4-5: 2-Oxoglutarate <=> Succinyl-CoA. 2 Reduced ferredoxin + Succinyl-CoA + CO2 + 2 H+ <=> 2 Oxidized ferredoxin + 2-Oxoglutarate + CoA (R01197, EC 1.2.7.11, 1.2.7.3). Catalysed by 2-oxoglutarate/2-oxoacid ferredoxin oxidoreductase subunit alpha: STRTU_003944; 2-oxoglutarate/2-oxoacid ferredoxin oxidoreductase subunit beta: STRTU_003943.
Step 7: Succinyl-CoA <=> Succinate. ATP + Succinate + CoA <=> ADP + Orthophosphate + Succinyl-CoA (R00405, EC 6.2.1.5). Catalysed by succinyl-CoA synthetase alpha subunit: sucD (STRTU_002694); succinyl-CoA synthetase beta subunit: sucC (STRTU_002695).
Step 8: Succinate <=> Fumarate. Quinone + Succinate <=> Hydroquinone + Fumarate (R02164, EC 1.3.5.1). Catalysed by succinate dehydrogenase flavoprotein subunit: STRTU_002407, sdhA (STRTU_002628), STRTU_005357; succinate dehydrogenase iron-sulfur subunit: STRTU_002408, STRTU_002629, STRTU_005356; succinate dehydrogenase cytochrome b subunit: sdhC (STRTU_002626), STRTU_005358; succinate dehydrogenase membrane anchor subunit: STRTU_002627.
Step 9: Fumarate <=> (S)-Malate. (S)-Malate <=> Fumarate + H2O (R01082, EC 4.2.1.2). Catalysed by fumarate hydratase, class I: STRTU_002429; fumarate hydratase, class II: STRTU_002440.
Step 10: (S)-Malate <=> Oxaloacetate. (S)-Malate + NAD+ <=> Oxaloacetate + NADH + H+ (R00342, EC 1.1.1.37). Catalysed by malate dehydrogenase: STRTU_002683.

[Glycine cleavage system (module M00621, complete in this genome)]
Step 1: Glycine + Lipoylprotein <=> [Protein]-S8-aminomethyldihydrolipoyllysine + CO2 (R03425, EC 1.4.4.2). Catalysed by glycine cleavage system P protein (glycine dehydrogenase): gcvP (STRTU_006324).
Step 2: [Protein]-S8-aminomethyldihydrolipoyllysine + Tetrahydrofolate <=> Dihydrolipoylprotein + 5,10-Methylenetetrahydrofolate + Ammonia (R04125, EC 2.1.2.10). Catalysed by glycine cleavage system T protein (aminomethyltransferase): gcvT (STRTU_002081).
Step 3: Dihydrolipoylprotein => Lipoylprotein. Dihydrolipoylprotein + NAD+ <=> Lipoylprotein + NADH + H+ (R03815, EC 1.8.1.4). Catalysed by dihydrolipoyl dehydrogenase: lpdA.
Step 4: From the substrate of step 2: Glycine + Tetrahydrofolate => Ammonia + 5,10-Methylenetetrahydrofolate. Glycine + Tetrahydrofolate + NAD+ <=> 5,10-Methylenetetrahydrofolate + Ammonia + CO2 + NADH + H+ (R01221, EC 1.4.1.27). Catalysed by glycine cleavage system P protein (glycine dehydrogenase): gcvP; dihydrolipoyl dehydrogenase: lpdA; glycine cleavage system T protein (aminomethyltransferase): gcvT; glycine cleavage system H protein: gcvH (STRTU_002082).

[Serine biosynthesis, glycerate-3P => serine (module M00020, complete in this genome)]
Step 1: 3-Phospho-D-glycerate => 3-Phosphonooxypyruvate. 3-Phospho-D-glycerate + NAD+ <=> 3-Phosphonooxypyruvate + NADH + H+ (R01513, EC 1.1.1.95). Catalysed by D-3-phosphoglycerate dehydrogenase / 2-oxoglutarate reductase: serA (STRTU_002026).
Step 2: 3-Phosphonooxypyruvate => O-Phospho-L-serine. O-Phospho-L-serine + 2-Oxoglutarate <=> 3-Phosphonooxypyruvate + L-Glutamate (R04173, EC 2.6.1.52). Catalysed by phosphoserine aminotransferase: serC (STRTU_002785).
Step 3: O-Phospho-L-serine => L-Serine. O-Phospho-L-serine + H2O <=> L-Serine + Orthophosphate (R00582, EC 3.1.3.3). Catalysed by phosphoserine phosphatase: STRTU_003460, serB (STRTU_005579).

[Propanoyl-CoA metabolism, propanoyl-CoA => succinyl-CoA (module M00741, complete in this genome)]
Step 1: Propanoyl-CoA => (S)-Methylmalonyl-CoA. ATP + Propanoyl-CoA + HCO3- <=> ADP + Orthophosphate + (S)-Methylmalonyl-CoA (R01859, EC 6.4.1.3). Catalysed by acetyl-CoA/propionyl-CoA/long-chain acyl-CoA carboxylase, biotin carboxylase, biotin carboxyl carrier protein: STRTU_002549; propionyl-CoA/long-chain acyl-CoA carboxylase carboxyl transferase subunit: STRTU_002541; acyl-CoA carboxylase epsilon subunit: STRTU_002542.
Step 2: (S)-Methylmalonyl-CoA => (R)-Methylmalonyl-CoA. (R)-Methylmalonyl-CoA <=> (S)-Methylmalonyl-CoA (R02765, EC 5.1.99.1). Catalysed by methylmalonyl-CoA/ethylmalonyl-CoA epimerase: mce (STRTU_002152).
Step 3: (R)-Methylmalonyl-CoA <=> Succinyl-CoA (R00833, EC 5.4.99.2). Catalysed by methylmalonyl-CoA mutase: STRTU_001090, scpA (STRTU_001091); methylmalonyl-CoA mutase, N-terminal domain: STRTU_002620.

[Phosphate acetyltransferase-acetate kinase pathway, acetyl-CoA => acetate (module M00579, complete in this genome)]
Step 1: Acetyl-CoA <=> Acetyl phosphate. Acetyl-CoA + Orthophosphate <=> CoA + Acetyl phosphate (R00230, EC 2.3.1.8). Catalysed by phosphate acetyltransferase: pta (STRTU_002123).
Step 2: Acetyl phosphate <=> Acetate. ATP + Acetate <=> ADP + Acetyl phosphate (R00315, EC 2.7.2.1). Catalysed by acetate kinase: STRTU_002124.

[Reductive pentose phosphate cycle (Calvin cycle) (module M00165, partly present)]
Step 1: CO2 + D-Ribulose 1,5-bisphosphate => 3-Phospho-D-glycerate. Reaction R00024. No gene is listed for this step.
Step 2: 3-Phospho-D-glycerate <=> 3-Phospho-D-glyceroyl phosphate. Reaction R01512 (STRTU_005471), as in step 7 of module M00001.
Step 3: 3-Phospho-D-glyceroyl phosphate <=> D-Glyceraldehyde 3-phosphate. Reaction R01061 (STRTU_001667, gap), as in step 6 of module M00001.
Step 4: D-Glyceraldehyde 3-phosphate <=> Glycerone phosphate. Reaction R01015 (tpiA), as in step 5 of module M00001.
Step 5: D-Glyceraldehyde 3-phosphate + Glycerone phosphate <=> D-Fructose 1,6-bisphosphate. Reaction R01068 (STRTU_001071, fbaA), as in step 4 of module M00001.
Step 6: D-Fructose 1,6-bisphosphate => D-Fructose 6-phosphate. D-Fructose 1,6-bisphosphate + H2O <=> D-Fructose 6-phosphate + Orthophosphate (R00762, EC 3.1.3.11). Catalysed by fructose-1,6-bisphosphatase II: glpX (STRTU_002426).
Step 7: D-Fructose 6-phosphate + D-Glyceraldehyde 3-phosphate <=> D-Erythrose 4-phosphate + D-Xylulose 5-phosphate. Reaction R01067 (STRTU_000992, tkt), as in step 8 of module M00004.
Step 8: D-Erythrose 4-phosphate + Glycerone phosphate => Sedoheptulose 1,7-bisphosphate. Sedoheptulose 1,7-bisphosphate <=> Glycerone phosphate + D-Erythrose 4-phosphate (R01829, EC 4.1.2.13). Catalysed by fructose-bisphosphate aldolase, class II: STRTU_001071, fbaA.
Step 9: From the product of step 7: D-Erythrose 4-phosphate + D-Fructose 6-phosphate <=> Sedoheptulose 7-phosphate + D-Glyceraldehyde 3-phosphate. Reaction R08575 (tal), as in step 7 of module M00004.
Step 10: From the product of step 8: Sedoheptulose 1,7-bisphosphate => Sedoheptulose 7-phosphate. Reaction R01845. No gene is listed for this step.
Step 11: Sedoheptulose 7-phosphate + D-Glyceraldehyde 3-phosphate <=> D-Ribose 5-phosphate + D-Xylulose 5-phosphate. Reaction R01641 (STRTU_000992, tkt), as in step 6 of module M00004.
Step 12: D-Ribose 5-phosphate <=> D-Ribulose 5-phosphate. Reaction R01056 (STRTU_004722), as in step 5 of module M00004.
Step 13: From the product of step 11: D-Xylulose 5-phosphate <=> D-Ribulose 5-phosphate. Reaction R01529 (rpe), as in step 4 of module M00004.
Step 14: D-Ribulose 5-phosphate => D-Ribulose 1,5-bisphosphate. Reaction R01523. No gene is listed for this step.

[Reductive citrate cycle (Arnon-Buchanan cycle) (module M00173, partly present)]
Step 1: Acetyl-CoA <=> Pyruvate. 2 Reduced ferredoxin + Acetyl-CoA + CO2 + 2 H+ <=> 2 Oxidized ferredoxin + Pyruvate + CoA (R01196, EC 1.2.7.11). Catalysed by 2-oxoglutarate/2-oxoacid ferredoxin oxidoreductase subunit alpha: STRTU_003944; 2-oxoglutarate/2-oxoacid ferredoxin oxidoreductase subunit beta: STRTU_003943.
Step 2: Pyruvate => Phosphoenolpyruvate. ATP + Pyruvate + Orthophosphate <=> AMP + Phosphoenolpyruvate + Diphosphate (R00206, EC 2.7.9.1). Catalysed by pyruvate, orthophosphate dikinase: ppdK (STRTU_004845).
Step 3: Phosphoenolpyruvate => Oxaloacetate. Orthophosphate + Oxaloacetate <=> H2O + Phosphoenolpyruvate + CO2 (R00345, EC 4.1.1.31). Catalysed by phosphoenolpyruvate carboxylase: ppc (STRTU_004264).
  Alternative to steps 2-3: Pyruvate => Oxaloacetate. ATP + Pyruvate + HCO3- <=> ADP + Orthophosphate + Oxaloacetate (R00344, EC 6.4.1.1). Catalysed by pyruvate carboxylase: STRTU_000675.
Step 4: Oxaloacetate <=> (S)-Malate. Reaction R00342 (STRTU_002683), as in step 10 of module M00009.
Step 5: (S)-Malate <=> Fumarate. Reaction R01082 (STRTU_002429, STRTU_002440), as in step 9 of module M00009.
Step 6: Fumarate <=> Succinate. Reaction R02164 (STRTU_002407, sdhA, STRTU_005357, STRTU_002408, STRTU_002629, STRTU_005356, sdhC, STRTU_005358, STRTU_002627), as in step 8 of module M00009.
Step 7: Succinate <=> Succinyl-CoA. Reaction R00405 (sucD, sucC), as in step 7 of module M00009.
Step 8: Succinyl-CoA <=> 2-Oxoglutarate. Reaction R01197 (STRTU_003944, STRTU_003943), as in the alternative to steps 4-5 of module M00009.
Step 9: 2-Oxoglutarate <=> Isocitrate. Reaction R00267 (STRTU_006085), as in step 3 of module M00009.
Step 10: Isocitrate => cis-Aconitate. Reaction R01900 (acnA), as in step 2 of module M00009.
Step 11: cis-Aconitate => Citrate. Reaction R01325 (acnA), as in step 2 of module M00009.
Step 12: Citrate => (3S)-Citryl-CoA. Reaction R01322. No gene is listed for this step.
Step 13: (3S)-Citryl-CoA => Oxaloacetate + Acetyl-CoA. Reaction R00354. No gene is listed for this step.

[Formaldehyde assimilation, serine pathway (module M00346, partly present)]
Step 1: Glycine => L-Serine. 5,10-Methylenetetrahydrofolate + Glycine + H2O <=> Tetrahydrofolate + L-Serine (R00945, EC 2.1.2.1). Catalysed by glycine hydroxymethyltransferase: STRTU_002083, STRTU_002185, STRTU_002642.
Step 2: L-Serine => Hydroxypyruvate. Reaction R00588. No gene is listed for this step.
Step 3: Hydroxypyruvate => D-Glycerate. Reaction R01388. No gene is listed for this step.
Step 4: D-Glycerate => 2-Phospho-D-glycerate. Reaction R08572. No gene is listed for this step.
Step 5: 2-Phospho-D-glycerate <=> Phosphoenolpyruvate. Reaction R00658 (eno), as in step 9 of module M00001.
Step 6: Phosphoenolpyruvate => Oxaloacetate. Reaction R00345 (ppc), as in step 3 of module M00173.
Step 7: Oxaloacetate <=> (S)-Malate. Reaction R00342 (STRTU_002683), as in step 10 of module M00009.
Step 8: (S)-Malate => L-Malyl-CoA. Reaction R01256. No gene is listed for this step.
Step 9: L-Malyl-CoA <=> Glyoxylate. L-Malyl-CoA <=> Acetyl-CoA + Glyoxylate (R00473, EC 4.1.3.24). Catalysed by malyl-CoA/(S)-citramalyl-CoA lyase: STRTU_000263.
Step 10: Glyoxylate => Glycine. Reaction R00588. No gene is listed for this step.

[Semi-phosphorylative Entner-Doudoroff pathway, gluconate => glycerate-3P (module M00308, partly present)]
Step 1: D-Gluconic acid => 2-Dehydro-3-deoxy-D-gluconate. Reaction R01538. No gene is listed for this step.
Step 2: 2-Dehydro-3-deoxy-D-gluconate => 2-Dehydro-3-deoxy-6-phospho-D-gluconate. ATP + 2-Dehydro-3-deoxy-D-gluconate <=> ADP + 2-Dehydro-3-deoxy-6-phospho-D-gluconate (R01541, EC 2.7.1.45). Catalysed by 2-dehydro-3-deoxygluconokinase: STRTU_002490, STRTU_004974.
Step 3: 2-Dehydro-3-deoxy-6-phospho-D-gluconate <=> D-Glyceraldehyde 3-phosphate + Pyruvate (R05605, EC 4.1.2.14). Catalysed by 2-dehydro-3-deoxyphosphogluconate aldolase / (4S)-4-hydroxy-2-oxoglutarate aldolase: eda (STRTU_001339), STRTU_004975, eda (STRTU_005050).
Step 4: D-Glyceraldehyde 3-phosphate <=> 3-Phospho-D-glyceroyl phosphate. Reaction R01061 (STRTU_001667, gap), as in step 6 of module M00001.
Step 5: 3-Phospho-D-glyceroyl phosphate <=> 3-Phospho-D-glycerate. Reaction R01512 (STRTU_005471), as in step 7 of module M00001.

[Further reactions]
  Acetyl-CoA => Malonyl-CoA. ATP + Acetyl-CoA + HCO3- <=> ADP + Orthophosphate + Malonyl-CoA (R00742, EC 6.4.1.2). Catalysed by acetyl-CoA/propionyl-CoA/long-chain acyl-CoA carboxylase, biotin carboxylase, biotin carboxyl carrier protein: STRTU_002549.
  3-Hydroxypropionyl-CoA => Propenoyl-CoA. 3-Hydroxypropionyl-CoA <=> Propenoyl-CoA + H2O (R03045, EC 4.2.1.17). Catalysed by 3-hydroxyacyl-CoA dehydrogenase / enoyl-CoA hydratase / 3-hydroxybutyryl-CoA epimerase: STRTU_001059.
  Propanoyl-CoA <=> L-erythro-3-Methylmalyl-CoA. Propanoyl-CoA + Glyoxylate <=> L-erythro-3-Methylmalyl-CoA (R00934, EC 4.1.3.24). Catalysed by malyl-CoA/(S)-citramalyl-CoA lyase: STRTU_000263.
  (3S)-Citramalyl-CoA <=> Acetyl-CoA + Pyruvate (R00237, EC 4.1.3.25). Catalysed by malyl-CoA/(S)-citramalyl-CoA lyase: STRTU_000263.
  Crotonoyl-CoA <=> (S)-3-Hydroxybutanoyl-CoA. (S)-3-Hydroxybutanoyl-CoA <=> Crotonoyl-CoA + H2O (R03026, EC 4.2.1.150, 4.2.1.17). Catalysed by short-chain-enoyl-CoA hydratase: STRTU_001255; 3-hydroxyacyl-CoA dehydrogenase / enoyl-CoA hydratase / 3-hydroxybutyryl-CoA epimerase: STRTU_001059.
  (S)-3-Hydroxybutanoyl-CoA <=> Acetoacetyl-CoA. (S)-3-Hydroxybutanoyl-CoA + NAD+ <=> Acetoacetyl-CoA + NADH + H+ (R01975, EC 1.1.1.35). Catalysed by 3-hydroxyacyl-CoA dehydrogenase / enoyl-CoA hydratase / 3-hydroxybutyryl-CoA epimerase: STRTU_001059.
  Acetoacetyl-CoA <=> Acetyl-CoA. 2 Acetyl-CoA <=> CoA + Acetoacetyl-CoA (R00238, EC 2.3.1.16, 2.3.1.9). Catalysed by acetyl-CoA C-acetyltransferase: STRTU_001060, STRTU_002151, STRTU_004305, STRTU_005016, STRTU_006259, STRTU_006618.
  (2S)-Ethylmalonyl-CoA <=> (2R)-Ethylmalonyl-CoA (R09979, EC 5.1.99.1). Catalysed by methylmalonyl-CoA/ethylmalonyl-CoA epimerase: mce.
  (2R)-Ethylmalonyl-CoA <=> (2S)-Methylsuccinyl-CoA (R09292, EC 5.4.99.63). Catalysed by ethylmalonyl-CoA mutase: STRTU_001168.
  Hydrogen peroxide => Oxygen. 2 Hydrogen peroxide <=> Oxygen + 2 H2O (R00009, EC 1.11.1.6). Catalysed by catalase: STRTU_001371, STRTU_002307, STRTU_002444.
  (S)-Malate <=> Pyruvate. (S)-Malate + NAD+ <=> Pyruvate + CO2 + NADH + H+ (R00214, EC 1.1.1.38). Catalysed by malate dehydrogenase (oxaloacetate-decarboxylating): STRTU_002249, STRTU_004439.
  Acetate => Acetyl-CoA. ATP + Acetate + CoA <=> AMP + Diphosphate + Acetyl-CoA (R00235, EC 6.2.1.1). Catalysed by acetyl-CoA synthetase: acs (STRTU_003174).
  10-Formyltetrahydrofolate => 5,10-Methenyltetrahydrofolate. 5,10-Methenyltetrahydrofolate + H2O <=> 10-Formyltetrahydrofolate + H+ (R01655, EC 3.5.4.9). Catalysed by methylenetetrahydrofolate dehydrogenase (NADP+) / methenyltetrahydrofolate cyclohydrolase: STRTU_002686, STRTU_006575.
  5,10-Methenyltetrahydrofolate => 5,10-Methylenetetrahydrofolate. 5,10-Methylenetetrahydrofolate + NADP+ <=> 5,10-Methenyltetrahydrofolate + NADPH (R01220, EC 1.5.1.5). Catalysed by methylenetetrahydrofolate dehydrogenase (NADP+) / methenyltetrahydrofolate cyclohydrolase: STRTU_002686, STRTU_006575.
  5,10-Methylenetetrahydrofolate => 5-Methyltetrahydrofolate. 5-Methyltetrahydrofolate + NAD+ <=> 5,10-Methylenetetrahydrofolate + NADH + H+ (R07168, EC 1.5.1.54). Catalysed by methylenetetrahydrofolate reductase (NADH): metF (STRTU_005298).
  3-Oxopropanoate => Acetyl-CoA. 3-Oxopropanoate + CoA + NAD+ <=> Acetyl-CoA + CO2 + NADH + H+ (R00705, EC 1.2.1.18, 1.2.1.27). Catalysed by malonate-semialdehyde dehydrogenase (acetylating) / methylmalonate-semialdehyde dehydrogenase: STRTU_004638.
  3-Oxopropanoate => Acetyl-CoA. 3-Oxopropanoate + CoA + NADP+ <=> Acetyl-CoA + CO2 + NADPH + H+ (R00706, EC 1.2.1.18). Catalysed by malonate-semialdehyde dehydrogenase (acetylating) / methylmalonate-semialdehyde dehydrogenase: STRTU_004638.
  O-Acetyl-L-serine + Hydrogen sulfide => L-Cysteine. O-Acetyl-L-serine + Hydrogen sulfide <=> L-Cysteine + Acetate (R00897, EC 2.5.1.47). Catalysed by cysteine synthase: STRTU_006130.
  D-Ribose 5-phosphate <=> 5-Phospho-alpha-D-ribose 1-diphosphate. ATP + D-Ribose 5-phosphate <=> AMP + 5-Phospho-alpha-D-ribose 1-diphosphate (R01049, EC 2.7.6.1). Catalysed by ribose-phosphate pyrophosphokinase: STRTU_004268.
  (Z)-But-2-ene-1,2,3-tricarboxylate <=> (2S,3R)-3-Hydroxybutane-1,2,3-tricarboxylate. (2S,3R)-3-Hydroxybutane-1,2,3-tricarboxylate <=> (Z)-But-2-ene-1,2,3-tricarboxylate + H2O (R04425, EC 4.2.1.99). Catalysed by aconitate hydratase A / 2-methylisocitrate dehydratase: acnA.
  (S)-Malate <=> Acetyl-CoA + Glyoxylate. (S)-Malate + CoA <=> Acetyl-CoA + H2O + Glyoxylate (R00472, EC 2.3.3.9). Catalysed by malate synthase: aceB (STRTU_001353).
  Pyruvate => Acetyl-CoA. Pyruvate + CoA + NAD+ <=> Acetyl-CoA + CO2 + NADH + H+ (R00209, EC 1.2.1.104). Catalysed by pyruvate dehydrogenase E1 component: aceE (STRTU_004958), aceE (STRTU_005220); dihydrolipoyl dehydrogenase: lpdA; pyruvate dehydrogenase E2 component (dihydrolipoyllysine-residue acetyltransferase): sucB (STRTU_005222).
  Crotonoyl-CoA => Butanoyl-CoA. Butanoyl-CoA + NAD+ <=> Crotonoyl-CoA + NADH + H+ (R01171, EC 1.3.1.44). Catalysed by enoyl-[acyl-carrier protein] reductase / trans-2-enoyl-CoA reductase (NAD+): fabV (STRTU_006955).
  Crotonoyl-CoA => Butanoyl-CoA. Butanoyl-CoA + NADP+ <=> Crotonoyl-CoA + NADPH + H+ (R09738, EC 1.3.1.86). Catalysed by crotonyl-CoA reductase: ccrA (STRTU_001167).
  (S)-3-Hydroxybutanoyl-CoA <=> Acetoacetyl-CoA. (S)-3-Hydroxybutanoyl-CoA + NADP+ <=> Acetoacetyl-CoA + NADPH + H+ (R01976, EC 1.1.1.157). Catalysed by 3-hydroxybutyryl-CoA dehydrogenase: STRTU_001165, STRTU_002165, STRTU_003575, STRTU_005843.
  2-Oxoglutarate => Succinyl-CoA. 2-Oxoglutarate + CoA + NAD+ <=> Succinyl-CoA + CO2 + NADH + H+ (R08549, EC 1.2.1.105). Catalysed by dihydrolipoyl dehydrogenase: lpdA; multifunctional 2-oxoglutarate metabolism enzyme: STRTU_002231.
  alpha-D-Glucose 6-phosphate <=> beta-D-Fructose 6-phosphate (R02740, EC 5.3.1.9). Catalysed by glucose-6-phosphate isomerase: pgi.
  L-Serine => Ammonia + Pyruvate. L-Serine <=> Pyruvate + Ammonia (R00220, EC 4.3.1.17, 4.3.1.19). Catalysed by L-serine dehydratase: STRTU_002085; threonine dehydratase: ilvA (STRTU_002512).
  Formate => CO2. Formate + NAD+ <=> H+ + CO2 + NADH (R00519, EC 1.17.1.9). Catalysed by formate dehydrogenase: STRTU_000837; formate dehydrogenase subunit gamma: STRTU_005723.
  D-Gluconic acid => 6-Phospho-D-gluconate. ATP + D-Gluconic acid <=> ADP + 6-Phospho-D-gluconate (R01737, EC 2.7.1.12). Catalysed by gluconokinase: STRTU_000126, STRTU_002611.
  Formaldehyde => Formate. Formaldehyde + NAD+ + H2O <=> Formate + NADH + H+ (R00604, EC 1.2.1.46). Catalysed by glutathione-independent formaldehyde dehydrogenase: STRTU_006786.
  Formaldehyde => Formate. S-(Hydroxymethyl)glutathione + NAD+ <=> S-Formylglutathione + NADH + H+ (R06983, EC 1.1.1.284). Catalysed by S-(hydroxymethyl)glutathione dehydrogenase / alcohol dehydrogenase: STRTU_005043.
  Formamide => Formate + Ammonia. Formamide + H2O <=> Formate + Ammonia (R00524, EC 3.5.1.49). Catalysed by formamidase: STRTU_000839.
  Links beta-D-Glucose and D-Glucono-1,5-lactone. beta-D-Glucose + NAD+ <=> D-Glucono-1,5-lactone + NADH + H+ (R01520, EC 1.1.1.47). Catalysed by glucose 1-dehydrogenase: STRTU_000128.
  Links beta-D-Glucose and D-Glucono-1,5-lactone. beta-D-Glucose + NADP+ <=> D-Glucono-1,5-lactone + NADPH + H+ (R01521, EC 1.1.1.47). Catalysed by glucose 1-dehydrogenase: STRTU_000128.

[Modules complete in this genome]
  Serine biosynthesis, glycerate-3P => serine (M00020)
  Citrate cycle, first carbon oxidation, oxaloacetate => 2-oxoglutarate (M00010)
  Citrate cycle, second carbon oxidation, 2-oxoglutarate => oxaloacetate (M00011)
  Glycolysis, core module involving three-carbon compounds (M00002)
  Pentose phosphate pathway (Pentose phosphate cycle) (M00004)
  PRPP biosynthesis, ribose-5P => PRPP (M00005)
  Pentose phosphate pathway, oxidative phase, glucose-6P => ribulose-5P (M00006)
  Glycolysis (Embden-Meyerhof pathway), glucose => pyruvate (M00001)
  Pentose phosphate pathway, non-oxidative phase, fructose-6P => ribose-5P (M00007)
  Citrate cycle (TCA cycle, Krebs cycle) (M00009)
  Propanoyl-CoA metabolism, propanoyl-CoA => succinyl-CoA (M00741)
  Glycine cleavage system (M00621)
  Phosphate acetyltransferase-acetate kinase pathway, acetyl-CoA => acetate (M00579)
  CAM (Crassulacean acid metabolism), dark (M00168)
  Pyruvate oxidation, pyruvate => acetyl-CoA (M00307)
